Cardiolipin Biosynthesis CL(i-12:0/i-20:0/a-25:0/a-25:0) (SMP0053741, PW054649)

Organism: Homo sapiens
Category: Disease

Description
Cardiolipin (CL) is an important component of the inner mitochondrial membrane where it constitutes about 20% of the total lipid composition. It is essential for the optimal function of numerous enzymes that are involved in mitochondrial energy metabolism. (Wikipedia) Cardiolipin biosynthesis occurs mainly in the mitochondria, but there also exists an alternative synthesis route for CDP-diacylglycerol that takes place in the endoplasmic reticulum. This second route may supplement this pathway. All membrane-localized enzymes are coloured dark green in the image. First, dihydroxyacetone phosphate (or glycerone phosphate) from glycolysis is used by the cytosolic enzyme glycerol-3-phosphate dehydrogenase [NAD(+)] to synthesize sn-glycerol 3-phosphate. Second, the mitochondrial outer membrane enzyme glycerol-3-phosphate acyltransferase esterifies an acyl-group to the sn-1 position of sn-glycerol 3-phosphate to form 1-acyl-sn-glycerol 3-phosphate (lysophosphatidic acid or LPA). Third, the enzyme 1-acyl-sn-glycerol-3-phosphate acyltransferase converts LPA into phosphatidic acid (PA or 1,2-diacyl-sn-glycerol 3-phosphate) by esterifying an acyl-group to the sn-2 position of the glycerol backbone. PA is then transferred to the inner mitochondrial membrane to continue cardiolipin synthesis. Fourth, magnesium-dependent phosphatidate cytidylyltransferase catalyzes the conversion of PA into CDP-diacylglycerol. Fifth, CDP-diacylglycerol--glycerol-3-phosphate 3-phosphatidyltransferase synthesizes phosphatidylglycerophosphate (PGP). Sixth, phosphatidylglycerophosphatase and protein-tyrosine phosphatase dephosphorylates PGP to form phosphatidylglycerol (PG). Last, cardiolipin synthase catalyzes the synthesis of cardiolipin by transferring a phosphatidyl group from a second CDP-diacylglycerol to PG. It requires a divalent metal cation cofactor. Newly synthesized cardiolipins undergo remodeling, a process carried out by the enzyme tafazzin. A mutated tafazzin gene disrupts this post-synthetic remodeling and causes Barth syndrome (BTHS), an X-linked human disease (PMID: 16973164). BTHS patients seem to lack acyl specificity and consequently, many potential cardiolipin species can exist (PMID: 16226238).

Reactions
1. NADH + Dihydroxyacetone phosphate + Hydrogen Ion => NAD + Glycerol 3-phosphate; catalysed by Glycerol-3-phosphate dehydrogenase [NAD(+)], cytoplasmic (GPD1)
2. Isododecanoyl-CoA + Glycerol 3-phosphate => Coenzyme A + LPA(i-12:0/0:0); catalysed by Glycerol-3-phosphate acyltransferase 1, mitochondrial (GPAM)
3. LPA(i-12:0/0:0) + Isoeicosanoyl-CoA => Coenzyme A + PA(i-12:0/i-20:0); catalysed by 1-acyl-sn-glycerol-3-phosphate acyltransferase epsilon (AGPAT5)
4. Cytidine triphosphate + PA(i-12:0/i-20:0) => CDP-DG(i-12:0/i-20:0) + Pyrophosphate; catalysed by Phosphatidate cytidylyltransferase 2 (CDS2); EC 2.7.7.41
5. CDP-DG(i-12:0/i-20:0) + Glycerol 3-phosphate => Cytidine monophosphate + PGP(i-12:0/i-20:0); catalysed by CDP-diacylglycerol--glycerol-3-phosphate 3-phosphatidyltransferase, mitochondrial (PGS1); EC 2.7.8.5
6. Water + PGP(i-12:0/i-20:0) => Phosphate + PG(i-12:0/i-20:0); catalysed by Phosphatidylglycerophosphatase and protein-tyrosine phosphatase 1 (PTPMT1)
7. CDP-DG(a-25:0/a-25:0) + PG(i-12:0/i-20:0) => CL(i-12:0/i-20:0/a-25:0/a-25:0) + Cytidine monophosphate; catalysed by Cardiolipin synthase (CRLS1)

Linked pathways
Glycolysis via Dihydroxyacetone phosphate

Proteins
Phosphatidate cytidylyltransferase 2 (CDS2, O95674); Cardiolipin synthase (CRLS1, Q9UJA2); CDP-diacylglycerol--glycerol-3-phosphate 3-phosphatidyltransferase, mitochondrial (PGS1, Q32NB8); Glycerol-3-phosphate acyltransferase 1, mitochondrial (GPAM, Q9HCL2); Glycerol-3-phosphate dehydrogenase [NAD(+)], cytoplasmic (GPD1, P21695); Phosphatidylglycerophosphatase and protein-tyrosine phosphatase 1 (PTPMT1, Q8WUK0); 1-acyl-sn-glycerol-3-phosphate acyltransferase epsilon (AGPAT5, Q9NUQ2)

Metabolites
CDP-DG(a-25:0/a-25:0); CDP-DG(i-12:0/i-20:0); CL(i-12:0/i-20:0/a-25:0/a-25:0); Coenzyme A; Cytidine monophosphate; Cytidine triphosphate; Dihydroxyacetone phosphate; Glycerol 3-phosphate; Hydrogen Ion; Isododecanoyl-CoA; Isoeicosanoyl-CoA; LPA(i-12:0/0:0); NAD; NADH; PA(i-12:0/i-20:0); PG(i-12:0/i-20:0); PGP(i-12:0/i-20:0); Phosphate; Pyrophosphate; Water

References
PMID 16678169, PMID 21173190, PMID 22409430, PMID 18238778, PMID 16460752, PMID 24549054, PMID 7772607, PMID 14702039, PMID 17974005